Path2Models BMID000000140682: Taurine and hypotaurine metabolism
Organism: Zygosaccharomyces rouxii (strain ATCC 2623 / CBS 732 / NBRC 1130 / NCYC 568 / NRRL Y-229)
5 reactions and 8 genes.
The model assigns no subsystems; reactions are grouped by the KEGG pathway of their KEGG reaction, so a group may be only a fragment of its pathway. Arrows are two-way because the pipeline did not curate directions.

1. L-glutamate:NAD+ oxidoreductase (deaminating) (MNXR32818_i), EC 1.4.1.2, 1.4.1.3, 1.4.1.4
   H2O + NAD(+) + L-glutamate <=> H(+) + NADH(2-) + NH4(+) + 2-oxoglutarate  (intracellular)
   Genes: ZYRO0C09834g or ZYRO0C00396g or ZYRO0B02596g
   KEGG R00243

2. L-Alanine:NAD+ oxidoreductase (deaminating) (MNXR621_i), EC 1.4.1.1
   H2O + L-alanine zwitterion + NAD(+) <=> H(+) + NADH(2-) + NH4(+) + pyruvate  (intracellular)
   Genes: ZYRO0C01628g or ZYRO0F03124g
   KEGG R00396

3. 3-Sulfo-L-alanine carboxy-lyase (taurine-forming) (MNXR3211_i), EC 4.1.1.-, 4.1.1.15, 4.1.1.29
   H(+) + L-cysteate(1-) <=> CO(2) + taurine  (intracellular)
   Genes: ZYRO0F12826g
   KEGG R01682

4. 3-Sulfino-L-alanine carboxy-lyase (MNXR215_i), EC 4.1.1.15, 4.1.1.29
   H(+) + 3-sulfino-L-alanine <=> CO(2) + hypotaurine zwitterion  (intracellular)
   Genes: ZYRO0F12826g
   KEGG R02466

5. (5-L-glutamyl)-peptide:taurine 5-glutamyltransferase (MNXR59275_i), EC 2.3.2.2
   taurine + (5-L-Glutamyl)-peptide <=> a peptide + 5-Glutamyl-taurine  (intracellular)
   Genes: ZYRO0D14938g or ZYRO0E05434g
   KEGG R01687